Biosynthesis of nucleotide sugars - Terriglobus albidus
KEGG pathway talb01250
Organism: Terriglobus albidus (Prokaryotes > Bacteria > Acidobacteriota > Terriglobus)
Projected from a reference pathway through KEGG orthologs, so not all of it need apply to this organism.
Class: Pathway map

## UDP-MurNAc biosynthesis, Fru-6P => UDP-MurNAc (module M00995, complete in this genome)
Step 1: D-Fructose 6-phosphate => D-Glucosamine 6-phosphate. L-Glutamine + D-Fructose 6-phosphate <=> L-Glutamate + D-Glucosamine 6-phosphate (R00768, EC 2.6.1.16). Catalysed by glutamine---fructose-6-phosphate transaminase (isomerizing): glmS (FTW19_03935), glmS (FTW19_11680), FTW19_18085, FTW19_18600.
Step 2: D-Glucosamine 6-phosphate => alpha-D-Glucosamine 1-phosphate. alpha-D-Glucosamine 1-phosphate <=> D-Glucosamine 6-phosphate (R02060, EC 5.4.2.10). Catalysed by phosphoglucosamine mutase: glmM (FTW19_08770).
Step 3: alpha-D-Glucosamine 1-phosphate => N-Acetyl-alpha-D-glucosamine 1-phosphate. Acetyl-CoA + alpha-D-Glucosamine 1-phosphate <=> CoA + N-Acetyl-alpha-D-glucosamine 1-phosphate (R05332, EC 2.3.1.157). Catalysed by bifunctional UDP-N-acetylglucosamine pyrophosphorylase / glucosamine-1-phosphate N-acetyltransferase: glmU (FTW19_15460).
Step 4: N-Acetyl-alpha-D-glucosamine 1-phosphate => UDP-N-acetyl-alpha-D-glucosamine. UTP + N-Acetyl-alpha-D-glucosamine 1-phosphate <=> Diphosphate + UDP-N-acetyl-alpha-D-glucosamine (R00416, EC 2.7.7.23). Catalysed by bifunctional UDP-N-acetylglucosamine pyrophosphorylase / glucosamine-1-phosphate N-acetyltransferase: glmU.
Step 5: UDP-N-acetyl-alpha-D-glucosamine => UDP-N-acetyl-3-(1-carboxyvinyl)-D-glucosamine. Phosphoenolpyruvate + UDP-N-acetyl-alpha-D-glucosamine <=> UDP-N-acetyl-3-(1-carboxyvinyl)-D-glucosamine + Orthophosphate (R00660, EC 2.5.1.7). Catalysed by UDP-N-acetylglucosamine 1-carboxyvinyltransferase: murA (FTW19_16015).
Step 6: UDP-N-acetyl-3-(1-carboxyvinyl)-D-glucosamine => UDP-N-acetylmuramate. UDP-N-acetylmuramate + NAD+ <=> UDP-N-acetyl-3-(1-carboxyvinyl)-D-glucosamine + NADH + H+ (R03191, EC 1.3.1.98). Catalysed by UDP-N-acetylmuramate dehydrogenase: FTW19_16505. Alternatively: UDP-N-acetylmuramate + NADP+ <=> UDP-N-acetyl-3-(1-carboxyvinyl)-D-glucosamine + NADPH + H+ (R03192, EC 1.3.1.98). Catalysed by UDP-N-acetylmuramate dehydrogenase: FTW19_16505.

## ADP-LDmanHep biosynthesis, sedoheptulose-7P => ADP-LDmanHep (module M00064, complete in this genome)
Step 1: Sedoheptulose 7-phosphate <=> D-glycero-beta-D-manno-Heptose 7-phosphate (R05645, EC 5.3.1.28). Catalysed by D-sedoheptulose 7-phosphate isomerase: FTW19_12970.
Step 2: D-glycero-beta-D-manno-Heptose 7-phosphate => D-glycero-beta-D-manno-Heptose 1,7-bisphosphate. ATP + D-glycero-beta-D-manno-Heptose 7-phosphate <=> ADP + D-glycero-beta-D-manno-Heptose 1,7-bisphosphate (R05646, EC 2.7.1.167). Catalysed by D-beta-D-heptose 7-phosphate kinase / D-beta-D-heptose 1-phosphate adenosyltransferase: hldE (FTW19_19245).
Step 3: D-glycero-beta-D-manno-Heptose 1,7-bisphosphate => D-glycero-beta-D-manno-Heptose 1-phosphate. D-glycero-beta-D-manno-Heptose 1,7-bisphosphate + H2O <=> D-glycero-beta-D-manno-Heptose 1-phosphate + Orthophosphate (R05647, EC 3.1.3.82). Catalysed by D-glycero-D-manno-heptose 1,7-bisphosphate phosphatase: FTW19_04435.
Step 4: D-glycero-beta-D-manno-Heptose 1-phosphate => ADP-D-glycero-beta-D-manno-heptose. ATP + D-glycero-beta-D-manno-Heptose 1-phosphate <=> Diphosphate + ADP-D-glycero-beta-D-manno-heptose (R05644, EC 2.7.7.70). Catalysed by D-beta-D-heptose 7-phosphate kinase / D-beta-D-heptose 1-phosphate adenosyltransferase: hldE.
Step 5: ADP-D-glycero-beta-D-manno-heptose <=> ADP-L-glycero-beta-D-manno-heptose (R05176, EC 5.1.3.20). Catalysed by ADP-L-glycero-D-manno-heptose 6-epimerase: rfaD (FTW19_19240).

## CMP-KDO biosynthesis, ribulose-5P => CMP-KDO (module M00063, complete in this genome)
Step 1: D-Ribulose 5-phosphate => D-Arabinose 5-phosphate. D-Arabinose 5-phosphate <=> D-Ribulose 5-phosphate (R01530, EC 5.3.1.13). Catalysed by arabinose-5-phosphate isomerase: FTW19_24425.
Step 2: D-Arabinose 5-phosphate => 3-Deoxy-D-manno-octulosonate 8-phosphate. 3-Deoxy-D-manno-octulosonate 8-phosphate + Orthophosphate <=> Phosphoenolpyruvate + D-Arabinose 5-phosphate + H2O (R03254, EC 2.5.1.55). Catalysed by 2-dehydro-3-deoxyphosphooctonate aldolase (KDO 8-P synthase): FTW19_01200.
Step 3: 3-Deoxy-D-manno-octulosonate 8-phosphate => 3-Deoxy-D-manno-octulosonate. 3-Deoxy-D-manno-octulosonate 8-phosphate + H2O <=> 3-Deoxy-D-manno-octulosonate + Orthophosphate (R03350, EC 3.1.3.45). Catalysed by 3-deoxy-D-manno-octulosonate 8-phosphate phosphatase (KDO 8-P phosphatase): FTW19_05930.
Step 4: 3-Deoxy-D-manno-octulosonate => CMP-3-deoxy-D-manno-octulosonate. CTP + 3-Deoxy-D-manno-octulosonate <=> Diphosphate + CMP-3-deoxy-D-manno-octulosonate (R03351, EC 2.7.7.38). Catalysed by 3-deoxy-manno-octulosonate cytidylyltransferase (CMP-KDO synthetase): kdsB (FTW19_18975).

## UDP-Glc biosynthesis, Glc => UDP-Glc (module M00549, complete in this genome)
Step 1: alpha-D-Glucose => alpha-D-Glucose 6-phosphate. ATP + alpha-D-Glucose <=> ADP + alpha-D-Glucose 6-phosphate (R01786, EC 2.7.1.2). Catalysed by glucokinase: FTW19_04565, glk (FTW19_07085). Alternatively: Polyphosphate + alpha-D-Glucose <=> Polyphosphate + alpha-D-Glucose 6-phosphate (R02189, EC 2.7.1.63). Catalysed by polyphosphate glucokinase: FTW19_01315.
Step 2: alpha-D-Glucose 6-phosphate => D-Glucose 1-phosphate. D-Glucose 1-phosphate <=> alpha-D-Glucose 6-phosphate (R00959, EC 5.4.2.2). Catalysed by phosphoglucomutase: FTW19_11415.
Step 3: D-Glucose 1-phosphate => UDP-glucose. UTP + D-Glucose 1-phosphate <=> Diphosphate + UDP-glucose (R00289, EC 2.7.7.9). Catalysed by UTP--glucose-1-phosphate uridylyltransferase: galU (FTW19_04875).

## dTDP-L-Rha biosynthesis, Glc-1P => dTDP-L-Rha (module M00793, complete in this genome)
Step 1: D-Glucose 1-phosphate => dTDP-glucose. dTTP + D-Glucose 1-phosphate <=> Diphosphate + dTDP-glucose (R02328, EC 2.7.7.24). Catalysed by glucose-1-phosphate thymidylyltransferase: rfbA (FTW19_15995).
Step 2: dTDP-glucose => dTDP-4-oxo-6-deoxy-D-glucose. dTDP-glucose <=> dTDP-4-oxo-6-deoxy-D-glucose + H2O (R06513, EC 4.2.1.46). Catalysed by dTDP-glucose 4,6-dehydratase: FTW19_08100, rfbB (FTW19_16000), FTW19_16925.
Step 3: dTDP-4-oxo-6-deoxy-D-glucose <=> dTDP-4-dehydro-beta-L-rhamnose (R06514, EC 5.1.3.13). Catalysed by dTDP-4-dehydrorhamnose 3,5-epimerase: rfbC (FTW19_15985).
Step 4: dTDP-4-dehydro-beta-L-rhamnose => dTDP-L-rhamnose. dTDP-L-rhamnose + NADP+ <=> dTDP-4-dehydro-beta-L-rhamnose + NADPH + H+ (R02777, EC 1.1.1.133). Catalysed by dTDP-4-dehydrorhamnose reductase: rfbD (FTW19_15990).

## UDP-Gal biosynthesis, Gal => UDP-Gal (module M00554, complete in this genome)
Step 1: alpha-D-Galactose => alpha-D-Galactose 1-phosphate. ATP + alpha-D-Galactose <=> ADP + alpha-D-Galactose 1-phosphate (R01092, EC 2.7.1.6). Catalysed by galactokinase: galK (FTW19_10165), FTW19_18630.
Step 2: alpha-D-Galactose 1-phosphate => UDP-alpha-D-galactose. UDP-glucose + alpha-D-Galactose 1-phosphate <=> D-Glucose 1-phosphate + UDP-alpha-D-galactose (R00955, EC 2.7.7.12). Catalysed by UDPglucose--hexose-1-phosphate uridylyltransferase: FTW19_10170.

## CDP-Abe biosynthesis, Glc-1P => CDP-Abe (module M01030, partly present)
Step 1: D-Glucose 1-phosphate => CDP-glucose. CTP + D-Glucose 1-phosphate <=> Diphosphate + CDP-glucose (R00956, EC 2.7.7.33). Catalysed by glucose-1-phosphate cytidylyltransferase: rfbF (FTW19_08035), rfbF (FTW19_15125).
Step 2: CDP-glucose => CDP-4-dehydro-6-deoxy-D-glucose. CDP-glucose <=> CDP-4-dehydro-6-deoxy-D-glucose + H2O (R02426, EC 4.2.1.45). Catalysed by CDP-glucose 4,6-dehydratase: rfbG (FTW19_08030), rfbG (FTW19_15130).
Step 3: CDP-4-dehydro-6-deoxy-D-glucose => CDP-4-dehydro-3,6-dideoxy-D-glucose. CDP-4-dehydro-3,6-dideoxy-D-glucose + NAD+ + H2O <=> CDP-4-dehydro-6-deoxy-D-glucose + NADH + H+ (R03391, EC 1.17.1.1). Catalysed by CDP-4-dehydro-6-deoxyglucose reductase, E1: rfbH (FTW19_08040), rfbH (FTW19_15120). Alternatively: CDP-4-dehydro-3,6-dideoxy-D-glucose + NADP+ + H2O <=> CDP-4-dehydro-6-deoxy-D-glucose + NADPH + H+ (R03392, EC 1.17.1.1). Catalysed by CDP-4-dehydro-6-deoxyglucose reductase, E1: rfbH.
Step 4: CDP-4-dehydro-3,6-dideoxy-D-glucose => CDP-abequose. Reaction R08711. No gene is listed for this step.

## GDP-DDmanHep biosynthesis, sedoheptulose-7P => GDP-DDmanHep (module M01028, partly present)
Step 1: Sedoheptulose 7-phosphate <=> D-glycero-alpha-D-manno-Heptose 7-phosphate (R09769, EC 5.3.1.28). Catalysed by D-sedoheptulose 7-phosphate isomerase: FTW19_12970.
Step 2: D-glycero-alpha-D-manno-Heptose 7-phosphate => D-glycero-alpha-D-manno-Heptose 1,7-bisphosphate. Reaction R09770. No gene is listed for this step.
Step 3: D-glycero-alpha-D-manno-Heptose 1,7-bisphosphate => D-glycero-alpha-D-manno-Heptose 1-phosphate. D-glycero-alpha-D-manno-Heptose 1,7-bisphosphate + H2O <=> D-glycero-alpha-D-manno-Heptose 1-phosphate + Orthophosphate (R09771, EC 3.1.3.83). Catalysed by D-glycero-D-manno-heptose 1,7-bisphosphate phosphatase: FTW19_04435.
Step 4: D-glycero-alpha-D-manno-Heptose 1-phosphate => GDP-D-glycero-alpha-D-manno-heptose. Reaction R09772. No gene is listed for this step.

## GDP-Man biosynthesis, Fru-6P => GDP-Man (module M01000, partly present)
Step 1: D-Fructose 6-phosphate <=> D-Mannose 6-phosphate. D-Mannose 6-phosphate <=> D-Fructose 6-phosphate (R00772, EC 5.3.1.8). Catalysed by mannose-6-phosphate isomerase: FTW19_24060.
Step 2: D-Mannose 6-phosphate => D-Mannose 1-phosphate. Reaction R01818. No gene is listed for this step.
Step 3: D-Mannose 1-phosphate => GDP-mannose. GTP + D-Mannose 1-phosphate <=> Diphosphate + GDP-mannose (R00885, EC 2.7.7.13). Catalysed by mannose-1-phosphate guanylyltransferase: FTW19_05675, FTW19_19030.

## Further reactions
- UDP-N-acetyl-alpha-D-glucosamine => UDP-N-acetyl-2-amino-2-deoxy-D-glucuronate. UDP-N-acetyl-alpha-D-glucosamine + 2 NAD+ + H2O <=> UDP-N-acetyl-2-amino-2-deoxy-D-glucuronate + 2 NADH + 2 H+ (R00421, EC 1.1.1.136). Catalysed by UDP-N-acetyl-D-glucosamine dehydrogenase: FTW19_01875, FTW19_11810.
- UDP-2,3-diacetamido-2,3-dideoxy-alpha-D-glucuronate <=> UDP-2,3-diacetamido-2,3-dideoxy-alpha-D-mannuronate (R09600, EC 5.1.3.23). Catalysed by UDP-GlcNAc3NAcA epimerase: FTW19_11825.
- 1,6-Anhydro-N-acetyl-beta-muramate => N-Acetylmuramic acid 6-phosphate. ATP + 1,6-Anhydro-N-acetyl-beta-muramate + H2O <=> ADP + N-Acetylmuramic acid 6-phosphate (R12755, EC 2.7.1.170). Catalysed by anhydro-N-acetylmuramic acid kinase: FTW19_19095.
- UDP-glucose => UDP-glucuronate. UDP-glucose + H2O + 2 NAD+ <=> UDP-glucuronate + 2 NADH + 2 H+ (R00286, EC 1.1.1.22). Catalysed by UDPglucose 6-dehydrogenase: FTW19_16930.
- myo-Inositol => D-Glucuronate. myo-Inositol + Oxygen <=> D-Glucuronate + H2O (R01184, EC 1.13.99.1). Catalysed by inositol oxygenase: FTW19_09995.
- UDP-glucose <=> UDP-alpha-D-galactose (R00291, EC 5.1.3.2). Catalysed by UDP-glucose 4-epimerase: FTW19_01880, galE (FTW19_08490), FTW19_11685, FTW19_11830, FTW19_17650.
- D-Glucose 1-phosphate => ADP-glucose. ATP + D-Glucose 1-phosphate <=> Diphosphate + ADP-glucose (R00948, EC 2.7.7.27). Catalysed by glucose-1-phosphate adenylyltransferase: glgC (FTW19_03725), glgC (FTW19_19525).
- GDP-mannose <=> GDP-L-galactose (R00889, EC 5.1.3.18). Catalysed by GDP-D-mannose 3', 5'-epimerase: FTW19_24155.
- GDP-mannose <=> GDP-L-gulose (R07672, EC 5.1.3.18). Catalysed by GDP-D-mannose 3', 5'-epimerase: FTW19_24155.
- alpha-D-Glucose 6-phosphate <=> D-Fructose 6-phosphate (R13199, EC 5.3.1.9). Catalysed by glucose-6-phosphate isomerase: FTW19_18195.
- D-Fructose => D-Fructose 6-phosphate. ATP + D-Fructose <=> ADP + D-Fructose 6-phosphate (R00760, EC 2.7.1.4). Catalysed by fructokinase: FTW19_20780.

## Modules complete in this genome
- CMP-KDO biosynthesis, ribulose-5P => CMP-KDO (M00063)
- ADP-LDmanHep biosynthesis, sedoheptulose-7P => ADP-LDmanHep (M00064)
- UDP-Glc biosynthesis, Glc => UDP-Glc (M00549)
- UDP-Gal biosynthesis, Gal => UDP-Gal (M00554)
- dTDP-L-Rha biosynthesis, Glc-1P => dTDP-L-Rha (M00793)
- UDP-GlcNAc biosynthesis, prokaryotes, Fru-6P => UDP-GlcNAc (M00909)
- UDP-MurNAc biosynthesis, Fru-6P => UDP-MurNAc (M00995)
